One subsystem of 657317.3 (emmamglass/PATHGENN), a genome-scale metabolic model of Agathobacter rectalis M104/1: 4 reactions and 4 genes.
The model file names no subsystems; reactions are grouped by the subsystem or pathway that their identifiers have in BiGG, VMH, KEGG or MetaCyc, so a group may be only a fragment of its pathway.
Gene identifiers with a prefix, such as era:ERE_23020, appear to be sequence matches in KEGG and can belong to other species.

1. Glutamate Racemase, EC 5.1.1.3
   L-Glutamate <=> D-Glutamate  (cytosol)
   Genes: era:ERE_23020

2. UDP-N-acetylmuramoyl-L-alanine:D-glutamate ligase(ADP-forming), EC 6.3.2.9
   UDP-N-acetylmuramoyl-L-alanine + ATP + D-Glutamate => UDP-N-acetylmuramoyl-L-alanyl-D-glutamate + ADP + Phosphate + H+  (cytosol)
   Genes: era:ERE_30650

3. UDP-N-acetylmuramate:L-alanine ligase (ADP-forming), EC 6.3.2.8
   UDP-MurNAc + ATP + L-Alanine => UDP-N-acetylmuramoyl-L-alanine + ADP + Phosphate + H+  (cytosol)
   Genes: era:ERE_25040

4. D-Glutamine amidohydrolase, EC 3.5.1.2, 3.5.1.35, 3.5.1.38
   D-Glutamine + H2O => NH3 + D-Glutamate  (cytosol)
   Genes: hht:F506_08165

Subsystem: D-Glutamine and D-glutamate metabolism